Lactobacillus paracasei subsp. paracasei Lpp223 (Tjmoutinho/Lactobacillus): Reactions with no subsystem (part 2 of 2)
Organism: Lacticaseibacillus paracasei subsp. paracasei Lpp223
296 reactions and 221 genes.

- H2O + GT1b <-> Neu5Ac + GD1b in the cytosol. rxn03467 (EC 3.2.1.18), encoded by 1256224_._3_._peg_._2435 or 1256224_._3_._peg_._2436 or 1256224_._3_._peg_._851.
- Neu5Ac + GM1 <-> H2O + GD1a in the cytosol. rxn06760 (EC 3.2.1.18), encoded by 1256224_._3_._peg_._2435 or 1256224_._3_._peg_._2436 or 1256224_._3_._peg_._851.
- CMP-N-acetylneuraminate + GD1a <-> CMP + H+ + GT1b in the cytosol. rxn03185 (EC 2.4.99.8), encoded by 1256224_._3_._peg_._1572.
- CMP-N-acetylneuraminate + GM1 <-> CMP + H+ + GD1b in the cytosol. rxn06759 (EC 2.4.99.8), encoded by 1256224_._3_._peg_._1572.
- ATP + Nucleoside phosphate <-> ADP + NDP in the cytosol. ATP:nucleoside-phosphate phosphotransferase (EC 2.7.4.4), encoded by 1256224_._3_._peg_._1580.
- 24 ATP + 24 D-Alanine + Myristoyllipoteichoic acid (n=24), linked, unsubstituted -> 24 PPi + 24 AMP + 50 H+ + Myristoyllipoteichoic acid (n=24), linked, D-alanine substituted in the cytosol. myristoyl-lipoteichoic acid synthesis (n=24), unlinked, D-alanine substituted, encoded by 1256224_._3_._peg_._229.
- ATP + 1,2-Diacyl-sn-glycerol ditetradec-7-enoyl <-> ADP + 1,2-ditetradec-7-enoyl-sn-glycerol 3-phosphate in the cytosol. diacylglycerol kinase (n-C14:1) (EC 2.7.1.107), encoded by 1256224_._3_._peg_._1777.
- CTP + 1,2-ditetradec-7-enoyl-sn-glycerol 3-phosphate <-> PPi + H+ + CDP-1,2-ditetradec-7-enoylglycerol in the cytosol. CDP-diacylglycerol synthetase (n-C14:1) (EC 2.7.7.41), encoded by 1256224_._3_._peg_._1832.
- H2S2O3 + O-Acetyl-L-serine + trdrd -> Acetate + H+ + Sulfite + L-Cysteine + trdox in the cytosol. O3-acetyl-L-serine:thiosulfate 2-amino-2-carboxyethyltransferase (reducing, L-cysteine-forming) (EC 2.5.1.47, 2.5.1.49), encoded by 1256224_._3_._peg_._818.
- Citrate <-> Acetate + Oxaloacetate in the cytosol. citrate oxaloacetate-lyase (forming acetate from the pro-S carboxymethyl group of citrate) (EC 4.1.3.6), encoded by 1256224_._3_._peg_._3068 or 1256224_._3_._peg_._3069 or 1256224_._3_._peg_._3067.
- NAD + (R)-Mandelate <-> NADH + H+ + Benzoylformate in the cytosol. rxn02687 (EC 1.1.1.379, 1.2.1.-), encoded by 1256224_._3_._peg_._446.
- Malonyl-acyl-carrierprotein- + 4-methyl-pentanoyl-ACP -> CO2 + ACP + 6-methyl-3-oxo-heptanoyl-ACP in the cytosol. 4-methyl-pentanoyl-ACP:malonyl-[acyl-carrier-protein] C-acyltransferase (decarboxylating) (EC 2.3.1.0), encoded by 1256224_._3_._peg_._2814 and 1256224_._3_._peg_._2819.
- ATP + Volemulose <-> ADP + Sedoheptulose 1-phosphate in the cytosol. ATP:sedoheptulose 1-phosphotransferase (EC 2.7.1.3), encoded by 1256224_._3_._peg_._1116.
- NADH + 2 H+ + Riboflavin <-> NAD + Reduced riboflavin in the cytosol. reduced-riboflavin:NAD+ oxidoreductase (EC 1.5.1.30, 1.5.1.41), encoded by 1256224_._3_._peg_._1569.
- H+ + ALCTT -> CO2 + ACTN in the cytosol. 2-Acetolactate carboxy-lyase (EC 4.1.1.5), encoded by 1256224_._3_._peg_._3088.
- NAD + TTP <-> NADP + H+ + dTDP in the cytosol. NAD kinase (dTTP) (EC 2.7.1.23), encoded by 1256224_._3_._peg_._1255.
- H2O + gly-pro-L -> Glycine + L-Proline in the cytosol. methionyl aminopeptidase, encoded by 1256224_._3_._peg_._1179 or (1256224_._3_._peg_._1564 or 1256224_._3_._peg_._2797).
- ATP + CoA + fa4 -> PPi + AMP + fa4coa in the cytosol. FACOAL150(anteiso) (EC 6.2.1.3), encoded by 1256224_._3_._peg_._1361.
- L-Lactate + Ubiquinone-8 -> Pyruvate + Ubiquinol-8 in the cytosol. lactate oxidation (EC 1.1.2.3), encoded by 1256224_._3_._peg_._2615 or 1256224_._3_._peg_._2996 or 1256224_._3_._peg_._339 or 1256224_._3_._peg_._399.
- TPP + ALCTT <-> Pyruvate + 2-Hydroxyethyl-ThPP in the cytosol. 2-Acetolactate pyruvate-lyase (carboxylating) (EC 2.2.1.6), encoded by 1256224_._3_._peg_._3086.
- Malonyl-acyl-carrierprotein- + 6-methyl-heptanoyl-ACP -> CO2 + ACP + 8-methyl-3-oxo-nonanoyl-ACP in the cytosol. 6-methyl-heptanoyl-ACP:malonyl-[acyl-carrier-protein] C-acyltransferase (decarboxylating) (EC 2.3.1.0), encoded by 1256224_._3_._peg_._2814 and 1256224_._3_._peg_._2819.
- ATP + 1,2-Diisopentadecanoyl-sn-glycerol <-> ADP + 1,2-diisopentadecanoyl-sn-glycerol 3-phosphate in the cytosol. isopentadecanoyl-Diacylglycerol kinase (EC 2.7.1.107), encoded by 1256224_._3_._peg_._1777.
- CTP + 1,2-diisopentadecanoyl-sn-glycerol 3-phosphate <-> PPi + H+ + CDP-1,2-diisopentadecanoylglycerol in the cytosol. isopentadecanoyl-phosphatidate cytidylyltransferase (EC 2.7.7.41), encoded by 1256224_._3_._peg_._1832.
- H2O + H+ + Biuret <-> CO2 + NH3 + Urea in the cytosol. Biuret amidohydrolase (EC 3.5.1.84), encoded by 1256224_._3_._peg_._1220.
- D-Ribose <-> D-Ribulose in the cytosol. D-ribose aldose-ketose-isomerase (EC 5.3.1.20), encoded by 1256224_._3_._peg_._472.
- ATP + 1,2-Diacyl-sn-glycerol dioctadec-11-enoyl <-> ADP + 1,2-dioctadec-11-enoyl-sn-glycerol 3-phosphate in the cytosol. diacylglycerol kinase (n-C18:1) (EC 2.7.1.107), encoded by 1256224_._3_._peg_._1777.
- CTP + 1,2-dioctadec-11-enoyl-sn-glycerol 3-phosphate <-> PPi + H+ + CDP-1,2-dioctadec-11-enoylglycerol in the cytosol. CDP-diacylglycerol synthetase (n-C18:1) (EC 2.7.7.41), encoded by 1256224_._3_._peg_._1832.
- ATP + 1,2-Diacyl-sn-glycerol dihexadecanoyl <-> ADP + 1,2-dihexadecanoyl-sn-glycerol 3-phosphate in the cytosol. diacylglycerol kinase (n-C16:0) (EC 2.7.1.107), encoded by 1256224_._3_._peg_._1777.
- CTP + 1,2-dihexadecanoyl-sn-glycerol 3-phosphate <-> PPi + H+ + CDP-1,2-dihexadecanoylglycerol in the cytosol. CDP-diacylglycerol synthetase (n-C16:0) (EC 2.7.7.41), encoded by 1256224_._3_._peg_._1832.
- 24 ATP + 24 D-Alanine + Isopentadecanoyllipoteichoic acid (n=24), linked, unsubstituted -> 24 PPi + 24 AMP + 48 H+ + Isopentadecanoyllipoteichoic acid (n=24), linked, D-alanine substituted in the cytosol. isopentadecanoyl-lipoteichoic acid synthesis (n=24), unlinked, D-alanine substituted, encoded by 1256224_._3_._peg_._229.
- ATP + NH3 + Undecaprenyl-diphospho-N-acetylmuramoyl-(N-acetylglucosamine)-L-alanyl-D-glutamyl-L-lysyl-D-alanyl-D-alanine -> ADP + Phosphate + H+ + Undecaprenyl-diphospho-N-acetylmuramoyl-(N-acetylglucosamine)-L-alanyl-D-glutaminyl-L-lysyl-D-alanyl-D-alanine in the cytosol. Undecaprenyl-diphospho-N-acetylmuramoyl-(N-acetylglucosamine)- (EC 6.3.1.2), encoded by 1256224_._3_._peg_._1556.
- H+ + dATP + GMP <-> GDP + dADP in the cytosol. guanylate kinase (GMP:dATP), encoded by 1256224_._3_._peg_._1580.
- NAD + 5beta-Cholestane-3alpha,7alpha,26-triol <-> NADH + H+ + 3alpha,7alpha-Dihydroxy-5beta-cholestan-26-al in the cytosol. rxn03282 (EC 1.1.1.1), encoded by 1256224_._3_._peg_._1440 or 1256224_._3_._peg_._251.
- H2O + Brachiose -> 2 D-Glucose in the cytosol. Isomaltose 6-alpha-D-glucanohydrolase (EC 3.2.1.10), encoded by 1256224_._3_._peg_._1264 or 1256224_._3_._peg_._1942.
- -> RNA transcription in the cytosol. RNA transcription, encoded by 1256224_._3_._peg_._1386 and 1256224_._3_._peg_._1420 and 1256224_._3_._peg_._1421 and 1256224_._3_._peg_._1753 and 1256224_._3_._peg_._1827 and 1256224_._3_._peg_._2048 and 1256224_._3_._peg_._517 and 1256224_._3_._peg_._518 and 1256224_._3_._peg_._633.
- H2O + N-Methylhexanamide <-> Methanamine + Hexanoate in the cytosol. N-Methylhexanamide amidohydrolase (EC 3.5.1.39), encoded by 1256224_._3_._peg_._1236.
- ATP + Protein tyrosine <-> ADP + Protein tyrosine phosphate in the cytosol. ATP:[protein]-L-tyrosine O-phosphotransferase (receptor-type) (EC 2.7.10.1, 2.7.10.2, 2.7.12.1), encoded by 1256224_._3_._peg_._1490.
- alpha-D-Hexose 1-phosphate <-> alpha-D-Hexose 6-phosphate in the cytosol. alpha-D-Hexose 1-phosphate 1,6-phosphomutase (EC 5.4.2.2), encoded by 1256224_._3_._peg_._1939.
- NAD + Formaldehyde + Mycothiol <-> NADH + H+ + S-Formylmycothiol in the cytosol. formaldehyde:NAD+ oxidoreductase (mycothiol-formylating) (EC 1.2.1.-, 1.2.1.66), encoded by 1256224_._3_._peg_._446.
- Acetyl-CoA + Maltose -> CoA + Acetyl-maltose in the cytosol. Acetyl-CoA:maltose O-acetyltransferase (EC 2.3.1.79), encoded by 1256224_._3_._peg_._2459.
- 24 ATP + 24 D-Alanine + Isotetradecanoyllipoteichoic acid (n=24), linked, unsubstituted -> 24 PPi + 24 AMP + 48 H+ + Isotetradecanoyllipoteichoic acid (n=24), linked, D-alanine substituted in the cytosol. isotetradecanoyl-lipoteichoic acid synthesis (n=24), unlinked, D-alanine substituted, encoded by 1256224_._3_._peg_._229.
- H2O + Ala-Leu -> L-Alanine + L-Leucine in the cytosol. aminopeptidase (EC 3.4.13.18), encoded by 1256224_._3_._peg_._1179 or (1256224_._3_._peg_._1564 or 1256224_._3_._peg_._2797).
- NAD + Secondary alcohol <-> NADH + H+ + Ketone in the cytosol. Secondary_alcohol:NAD+ oxidoreductase (EC 1.1.1.1), encoded by 1256224_._3_._peg_._1440 or 1256224_._3_._peg_._251.
- 24 UDP-glucose + Myristoyllipoteichoic acid (n=24), linked, unsubstituted <-> 24 UDP + Myristoyllipoteichoic acid (n=24), linked, glucose substituted in the cytosol. myristoyl-lipoteichoic acid synthesis (n=24), linked, glucose substituted (EC 2.4.1.52), encoded by 1256224_._3_._peg_._2264 or 1256224_._3_._peg_._2265.
- ATP + CoA + fa12 -> PPi + AMP + fa12coa in the cytosol. FACOAL170(anteiso) (EC 6.2.1.3), encoded by 1256224_._3_._peg_._1361.
- -> Protein biosynthesis in the cytosol. Protein biosynthesis, encoded by (1256224_._3_._peg_._1248 or 1256224_._3_._peg_._2767) and (1256224_._3_._peg_._1600 or 1256224_._3_._peg_._1601) and 1256224_._3_._peg_._1201 and 1256224_._3_._peg_._1372 and 1256224_._3_._peg_._1373 and 1256224_._3_._peg_._1385 and 1256224_._3_._peg_._1387 and 1256224_._3_._peg_._1388 and 1256224_._3_._peg_._1392 and 1256224_._3_._peg_._1393 and 1256224_._3_._peg_._1394 and 1256224_._3_._peg_._1395 and 1256224_._3_._peg_._1396 and 1256224_._3_._peg_._1397 and 1256224_._3_._peg_._1398 and 1256224_._3_._peg_._1399 and 1256224_._3_._peg_._1400 and 1256224_._3_._peg_._1401 and 1256224_._3_._peg_._1402 and 1256224_._3_._peg_._1403 and 1256224_._3_._peg_._1404 and 1256224_._3_._peg_._1405 and 1256224_._3_._peg_._1406 and 1256224_._3_._peg_._1407 and 1256224_._3_._peg_._1408 and 1256224_._3_._peg_._1409 and 1256224_._3_._peg_._1410 and 1256224_._3_._peg_._1411 and 1256224_._3_._peg_._1416 and 1256224_._3_._peg_._1417 and 1256224_._3_._peg_._1561 and 1256224_._3_._peg_._1563 and 1256224_._3_._peg_._1584 and 1256224_._3_._peg_._1602 and 1256224_._3_._peg_._1627 and 1256224_._3_._peg_._1628 and 1256224_._3_._peg_._1633 and 1256224_._3_._peg_._1660 and 1256224_._3_._peg_._1692 and 1256224_._3_._peg_._1693 and 1256224_._3_._peg_._1714 and 1256224_._3_._peg_._1722 and 1256224_._3_._peg_._1766 and 1256224_._3_._peg_._1767 and 1256224_._3_._peg_._1772 and 1256224_._3_._peg_._1783 and 1256224_._3_._peg_._1838 and 1256224_._3_._peg_._1850 and 1256224_._3_._peg_._1854 and 1256224_._3_._peg_._2007 and 1256224_._3_._peg_._2011 and 1256224_._3_._peg_._2038 and 1256224_._3_._peg_._2044 and 1256224_._3_._peg_._2046 and 1256224_._3_._peg_._2086 and 1256224_._3_._peg_._2259 and 1256224_._3_._peg_._2371 and 1256224_._3_._peg_._2372 and 1256224_._3_._peg_._2373 and 1256224_._3_._peg_._243 and 1256224_._3_._peg_._2569 and 1256224_._3_._peg_._2631 and 1256224_._3_._peg_._2718 and 1256224_._3_._peg_._3080 and 1256224_._3_._peg_._3093 and 1256224_._3_._peg_._343 and 1256224_._3_._peg_._378 and 1256224_._3_._peg_._406 and 1256224_._3_._peg_._416 and 1256224_._3_._peg_._438 and 1256224_._3_._peg_._634 and 1256224_._3_._peg_._643 and 1256224_._3_._peg_._645.
- NAD + D-mannitol-1-phosphate <-> NADH + H+ + D-fructose-6-phosphate in the cytosol. D-Mannitol-1-phosphate:NAD+ 5-oxidoreductase (EC 1.1.1.17), encoded by (1256224_._3_._peg_._607 or 1256224_._3_._peg_._912) or (1256224_._3_._peg_._607 or 1256224_._3_._peg_._912).
- ITP + D-fructose-6-phosphate <-> H+ + IDP + D-fructose-1,6-bisphosphate in the cytosol. ITP:D-fructose-6-phosphate 1-phosphotransferase (EC 2.7.1.11), encoded by 1256224_._3_._peg_._1025.
- UTP + D-fructose-6-phosphate <-> UDP + H+ + D-fructose-1,6-bisphosphate in the cytosol. UTP:D-fructose-6-phosphate 1-phosphotransferase (EC 2.7.1.11), encoded by 1256224_._3_._peg_._1025.
- ADP + D-fructose-6-phosphate <-> AMP + 2 H+ + D-fructose-1,6-bisphosphate in the cytosol. ADP:D-fructose-6-phosphate 1-phosphotransferase (EC 2.7.1.146), encoded by 1256224_._3_._peg_._2769.
- CTP + D-fructose-6-phosphate <-> H+ + CDP + D-fructose-1,6-bisphosphate in the cytosol. CTP:D-fructose-6-phosphate 1-phosphotransferase (EC 2.7.1.11), encoded by 1256224_._3_._peg_._1025.
- D-mannose-6-phosphate <-> D-fructose-6-phosphate in the cytosol. D-mannose-6-phosphate aldose-ketose-isomerase (EC 5.3.1.8), encoded by 1256224_._3_._peg_._2057 or 1256224_._3_._peg_._2502.
- D-glucose-6-phosphate <-> D-fructose-6-phosphate in the cytosol. D-glucose-6-phosphate aldose-ketose-isomerase (EC 5.3.1.9), encoded by 1256224_._3_._peg_._112 or 1256224_._3_._peg_._167.
- Malonyl-acyl-carrierprotein- + 12-methyl-tridecanoyl-ACP -> CO2 + ACP + 14-methyl-3-oxo-pentadecanoyl-ACP in the cytosol. 12-methyl-tridecanoyl-ACP:malonyl-[acyl-carrier-protein] C-acyltransferase (decarboxylating) (EC 2.3.1.0), encoded by 1256224_._3_._peg_._2814 and 1256224_._3_._peg_._2819.
- ATP + 1,2-Diisohexadecanoyl-sn-glycerol <-> ADP + 1,2-diisohexadecanoyl-sn-glycerol 3-phosphate in the cytosol. isohexadecanoyl-Diacylglycerol kinase (EC 2.7.1.107), encoded by 1256224_._3_._peg_._1777.
- CTP + 1,2-diisohexadecanoyl-sn-glycerol 3-phosphate <-> PPi + H+ + CDP-1,2-diisohexadecanoylglycerol in the cytosol. isohexadecanoyl-phosphatidate cytidylyltransferase (EC 2.7.7.41), encoded by 1256224_._3_._peg_._1832.
- 24 ATP + 24 D-Alanine + Palmitoyllipoteichoic acid (n=24), linked, unsubstituted -> 24 PPi + 24 AMP + 48 H+ + Palmitoyllipoteichoic acid (n=24), linked, D-alanine substituted in the cytosol. palmitoyl-lipoteichoic acid synthesis (n=24), unlinked, D-alanine substituted, encoded by 1256224_._3_._peg_._229.
- 24 ATP + 24 D-Alanine + Isohexadecanoyllipoteichoic acid (n=24), linked, unsubstituted -> 24 PPi + 24 AMP + 48 H+ + Isohexadecanoyllipoteichoic acid (n=24), linked, D-alanine substituted in the cytosol. isohexadecanoyl-lipoteichoic acid synthesis (n=24), unlinked, D-alanine substituted, encoded by 1256224_._3_._peg_._229.
- ATP + CoA + hexadecenoate -> PPi + AMP + Hexadecenoyl-CoA in the cytosol. fatty-acid--CoA ligase (hexadecenoate), peroxisomal, encoded by 1256224_._3_._peg_._1361.
- 5 H2O + Dextrin -> 6 D-Glucose in the cytosol. Maltodextrin glucosidase (dextrin), encoded by 1256224_._3_._peg_._1264 or 1256224_._3_._peg_._1942.
- 24 UDP-glucose + Anteisopentadecanoyllipoteichoic acid (n=24), linked, unsubstituted <-> 24 UDP + Anteisopentadecanoyllipoteichoic acid (n=24), linked, glucose substituted in the cytosol. anteisopentadecanoyl-lipoteichoic acid synthesis (n=24), linked, glucose substituted (EC 2.4.1.52), encoded by 1256224_._3_._peg_._2264 or 1256224_._3_._peg_._2265.
- UDP-glucosamine <-> UDP-galactosamine in the cytosol. UDPglucosamine 4-epimerase (EC 5.1.3.16), encoded by 1256224_._3_._peg_._2400 or 1256224_._3_._peg_._2555.
- H2O + Arbutin-6P <-> D-glucose-6-phosphate + Quinol in the cytosol. Arbutin 6-phosphate glucohydrolase (EC 3.2.1.86), encoded by 1256224_._3_._peg_._1154 or 1256224_._3_._peg_._1278 or 1256224_._3_._peg_._1532 or 1256224_._3_._peg_._191 or 1256224_._3_._peg_._851.
- H2O + Salicin-6P -> D-glucose-6-phosphate + Saligenin in the cytosol. 6-phospho-beta-glucosidase, encoded by 1256224_._3_._peg_._1154 or 1256224_._3_._peg_._1278 or 1256224_._3_._peg_._1532 or 1256224_._3_._peg_._191 or 1256224_._3_._peg_._851.
- 45 UDPglucuronate + 45 UDP-N-acetyl-D-galactosamine <-> 45 UDP + 45 UMP + teichuronic acid (GlcA + GalNac, 45 repeating unit) in the cytosol. teichuronic acid (n=45), unlinked, GalNAc-GlcA repeated, encoded by 1256224_._3_._peg_._2873.
- ATP + Phycite <-> ADP + D-Erythritol 4-phosphate in the cytosol. ATP:erythritol 4-phosphotransferase (EC 2.7.1.27), encoded by 1256224_._3_._peg_._1287 or 1256224_._3_._peg_._2963.
- hexadecanoyl-acp + Malonyl-acyl-carrierprotein- -> CO2 + ACP + 3-Oxooctodecanoyl-ACP in the cytosol. 3-Oxooctodecanoyl-ACP:malonyl-[acyl-carrier-protein] C-acyltransferase (decarboxylating) (EC 2.3.1.0), encoded by 1256224_._3_._peg_._2814 and 1256224_._3_._peg_._2819.
- H2O + 5-Hydroxyisourate -> CO2 + H+ + (R)-Allantoin in the cytosol. rxn04132, no gene assigned.
- L-Lactate + Menaquinone 8 -> Pyruvate + Menaquinol 8 in the cytosol. L-Lactate dehydrogenase (menaquinone) (EC 1.1.2.3), encoded by 1256224_._3_._peg_._2615 or 1256224_._3_._peg_._2996 or 1256224_._3_._peg_._339 or 1256224_._3_._peg_._399.
- ATP + Viomycin <-> ADP + H+ + O-Phosphoviomycin in the cytosol. ATP:viomycin O-phosphotransferase (EC 2.7.1.103), encoded by 1256224_._3_._peg_._1777.
- ATP + 1,2-Dianteisopentadecanoyl-sn-glycerol <-> ADP + 1,2-dianteisopentadecanoyl-sn-glycerol 3-phosphate in the cytosol. anteisopentadecanoyl-Diacylglycerol kinase (EC 2.7.1.107), encoded by 1256224_._3_._peg_._1777.
- CTP + 1,2-dianteisopentadecanoyl-sn-glycerol 3-phosphate <-> PPi + H+ + CDP-1,2-dianteisopentadecanoylglycerol in the cytosol. anteisopentadecanoyl-phosphatidate cytidylyltransferase (EC 2.7.7.41), encoded by 1256224_._3_._peg_._1832.
- 24 ATP + 24 D-Alanine + Anteisopentadecanoyllipoteichoic acid (n=24), linked, unsubstituted -> 24 PPi + 24 AMP + 47 H+ + Anteisopentadecanoyllipoteichoic acid (n=24), linked, D-alanine substituted in the cytosol. anteisopentadecanoyl-lipoteichoic acid synthesis (n=24), unlinked, D-alanine substituted, encoded by 1256224_._3_._peg_._229.
- H2O + Se-Adenosylselenohomocysteine <-> Adenosine + Selenohomocysteine in the cytosol. Se-Adenosylselenohomocysteine hydrolase (EC 3.3.1.1), encoded by 1256224_._3_._peg_._2235.
- L-Serine + Selenohomocysteine <-> H2O + Selenocystathionine in the cytosol. L-Serine hydro-lyase (adding homocysteine) (EC 4.2.1.22), encoded by 1256224_._3_._peg_._74.
- ATP + Protein histidine <-> ADP + H+ + Protein N-pros-phosphohistidine in the cytosol. ATP:protein-L-histidine N(pi)-phosphotransferase (EC 2.7.13.1), encoded by 1256224_._3_._peg_._1314 or 1256224_._3_._peg_._2947.
- ATP + CoA + fa1 -> PPi + AMP + fa1coa in the cytosol. FACOAL140(ISO) (EC 6.2.1.3), encoded by 1256224_._3_._peg_._1361.
- 24 UDP-glucose + Isotetradecanoyllipoteichoic acid (n=24), linked, unsubstituted <-> 24 UDP + Isotetradecanoyllipoteichoic acid (n=24), linked, glucose substituted in the cytosol. isotetradecanoyl-lipoteichoic acid synthesis (n=24), linked, glucose substituted (EC 2.4.1.52), encoded by 1256224_._3_._peg_._2264 or 1256224_._3_._peg_._2265.
- CMP-N-acetylneuraminate + GM2 <-> CMP + H+ + GD2 in the cytosol. rxn06750 (EC 2.4.99.8), encoded by 1256224_._3_._peg_._1572.
- Isopentenyldiphosphate + pendp -> PPi + H+ + all-trans-Hexaprenyl diphosphate in the cytosol. PPTT (EC 2.5.1.-, 2.5.1.33), encoded by (1256224_._3_._peg_._1315 or 1256224_._3_._peg_._2018) or 1256224_._3_._peg_._2019.
- Isopentenyldiphosphate + all-trans-Hexaprenyl diphosphate -> PPi + H+ + all-trans-Heptaprenyl diphosphate in the cytosol. trans-hexaprenyltranstransferase (EC 2.5.1.-, 2.5.1.30), encoded by (1256224_._3_._peg_._1315 or 1256224_._3_._peg_._2018) and 1256224_._3_._peg_._2019.
- Isopentenyldiphosphate + all-trans-Heptaprenyl diphosphate -> PPi + H+ + Farnesylfarnesylgeraniol in the cytosol. rxn12008 (EC 2.5.1.-), no gene assigned.
- Protein serine <-> [Protein]-D-serine in the cytosol. [Protein]-L-serine epimerase (EC 5.1.1.16), encoded by 1256224_._3_._peg_._226.
- ATP + CoA + fa11 -> PPi + AMP + fa11coa in the cytosol. FACOAL170(ISO) (EC 6.2.1.3), encoded by 1256224_._3_._peg_._1361.
- CMP-N-acetylneuraminate + alpha-N-Acetylneuraminyl-2,3-beta-D-galactosyl-R <-> CMP + H+ + alpha-N-Acetylneuraminyl-2,8-alpha-N-acetylneuraminyl-2,3-beta-D- galactosyl-R in the cytosol. CMP-N-acetylneuraminate:alpha-N-acetylneuraminyl-2,3-beta-D-galactoside alpha-2,8-N-acetylneuraminyltransferase (EC 2.4.99.8), encoded by 1256224_._3_._peg_._1572.
- H2O + S-Methyl-3-phospho-1-thio-D-glycerate <-> Phosphate + H+ + S-Methyl-1-thio-D-glycerate in the cytosol. S-Methyl-3-phospho-1-thio-D-glycerate phosphohydrolase (EC 3.1.3.14), encoded by 1256224_._3_._peg_._269.
- 24 UDP-glucose + Isohexadecanoyllipoteichoic acid (n=24), linked, unsubstituted <-> 24 UDP + Isohexadecanoyllipoteichoic acid (n=24), linked, glucose substituted in the cytosol. isohexadecanoyl-lipoteichoic acid synthesis (n=24), linked, glucose substituted (EC 2.4.1.52), encoded by 1256224_._3_._peg_._2264 or 1256224_._3_._peg_._2265.
- 3-Lysolecithin <-> 2-Lysolecithin in the cytosol. Lysolecithin 2,3-acylmutase (EC 5.4.1.1), encoded by 1256224_._3_._peg_._1900 or 1256224_._3_._peg_._2154.
- ATP + CoA + fa3 -> PPi + AMP + fa3coa in the cytosol. FACOAL150(ISO) (EC 6.2.1.3), encoded by 1256224_._3_._peg_._1361.
- NAD + Dihydrolipoamide <-> NADH + H+ + Lipoamide in the cytosol. Dihydrolipoamide:NAD+ oxidoreductase (EC 1.8.1.4), encoded by 1256224_._3_._peg_._2676 or 1256224_._3_._peg_._2614.
- 2-Oxoglutarate + H+ + Lipoamide <-> CO2 + S-Succinyldihydrolipoamide in the cytosol. 2-oxoglutarate:[dihydrolipoyllysine-residue succinyltransferase]-lipoyllysine 2-oxidoreductase (decarboxylating, acceptor-succinylating) (EC 1.2.4.2), encoded by 1256224_._3_._peg_._863.
- ATP + 1,2-Diacyl-sn-glycerol didodecanoyl <-> ADP + 1,2-didodecanoyl-sn-glycerol 3-phosphate in the cytosol. diacylglycerol kinase (n-C12:0) (EC 2.7.1.107), encoded by 1256224_._3_._peg_._1777.
- CTP + 1,2-didodecanoyl-sn-glycerol 3-phosphate <-> PPi + H+ + CDP-1,2-didodecanoylglycerol in the cytosol. CDP-diacylglycerol synthetase (n-C12:0) (EC 2.7.7.41), encoded by 1256224_._3_._peg_._1832.
- H2O + cellobiose 6-phoshate -> D-Glucose + D-glucose-6-phosphate in the cytosol. 6-phospho-beta-D-glucosyl-(1->4)-D-glucose 6-phosphoglucohydrolase (EC 3.2.1.86), encoded by (1256224_._3_._peg_._1154 or 1256224_._3_._peg_._1278 or 1256224_._3_._peg_._1532 or 1256224_._3_._peg_._191 or 1256224_._3_._peg_._851) or (1256224_._3_._peg_._1154 or 1256224_._3_._peg_._1278 or 1256224_._3_._peg_._1532 or 1256224_._3_._peg_._191 or 1256224_._3_._peg_._851).
- ATP + NH3 + Undecaprenyl-diphospho-N-acetylmuramoyl--N-acetylglucosamine-L-ala-D-glu-meso-2-6-diaminopimeloyl-D-ala-D-ala -> ADP + Phosphate + H+ + Undecaprenyl-diphospho-N-acetylmuramoyl-(N-acetylglucosamine)-L-alanyl-D-glutaminyl-meso-2,6-diaminopimeloyl-D-alanyl-D-alanine in the cytosol. Undecaprenyl-diphospho-N-acetylmuramoyl-(N-acetylglucosamine)- (EC 6.3.1.2), encoded by 1256224_._3_._peg_._1556.
- H2O + DKDI -> H+ + DKH in the cytosol. rxn03931 (EC 3.7.1.-), encoded by 1256224_._3_._peg_._2886.
- ATP + DKH <-> ADP + H+ + DKHP in the cytosol. ATP:5-dehydro-2-deoxy-D-gluconate 6-phosphotransferase, encoded by 1256224_._3_._peg_._2887 and 1256224_._3_._peg_._2888.
- AMP + Triphosphate <-> ADP + PPi in the cytosol. adenylate kinase (Inorganic triphosphate), encoded by 1256224_._3_._peg_._1390.
- H2O + 5-Hydroxyisourate -> CO2 + H+ + Allantoin in the cytosol. rxn04133, no gene assigned.
- Malonyl-acyl-carrierprotein- + 8-methyl-nonanoyl-ACP -> CO2 + ACP + 10-methyl-3-oxo-undecanoyl-ACP in the cytosol. 8-methyl-nonanoyl-ACP:malonyl-[acyl-carrier-protein] C-acyltransferase (decarboxylating) (EC 2.3.1.0), encoded by 1256224_._3_._peg_._2814 and 1256224_._3_._peg_._2819.
- H2O2 + trdrd -> 2 H2O + trdox in the cytosol. hydrogen peroxide reductase (thioredoxin) (EC 1.11.1.-), encoded by Thioredoxin or Thioredoxin.
- ATP + 1,2-Diisotetradecanoyl-sn-glycerol <-> ADP + 1,2-diisotetradecanoyl-sn-glycerol 3-phosphate in the cytosol. isotetradecanoyl-Diacylglycerol kinase (EC 2.7.1.107), encoded by 1256224_._3_._peg_._1777.
- CTP + 1,2-diisotetradecanoyl-sn-glycerol 3-phosphate <-> PPi + H+ + CDP-1,2-diisotetradecanoylglycerol in the cytosol. isotetradecanoyl-phosphatidate cytidylyltransferase (EC 2.7.7.41), encoded by 1256224_._3_._peg_._1832.
- S-Alkyl-L-cysteine S-oxide <-> Dehydroalanine + Alkyl sulfenate in the cytosol. S-Alkyl-L-cysteine S-oxide alkyl-sulfenate-lyase (EC 4.4.1.4), encoded by 1256224_._3_._peg_._2.
- ATP + CoA + octadecenoate -> PPi + AMP + Octadecenoyl-CoA in the cytosol. fatty-acid--CoA ligase (octadecenoate), encoded by 1256224_._3_._peg_._1361.
- ATP + 1,2-Diacyl-sn-glycerol ditetradecanoyl <-> ADP + 1,2-ditetradecanoyl-sn-glycerol 3-phosphate in the cytosol. diacylglycerol kinase (n-C14:0) (EC 2.7.1.107), encoded by 1256224_._3_._peg_._1777.
- CTP + 1,2-ditetradecanoyl-sn-glycerol 3-phosphate <-> PPi + H+ + CDP-1,2-ditetradecanoylglycerol in the cytosol. CDP-diacylglycerol synthetase (n-C14:0) (EC 2.7.7.41), encoded by 1256224_._3_._peg_._1832.
- Malonyl-acyl-carrierprotein- + 10-methyl-undecanoyl-ACP -> CO2 + ACP + 12-methyl-3-oxo-tridecanoyl-ACP in the cytosol. 10-methyl-undecanoyl-ACP:malonyl-[acyl-carrier-protein] C-acyltransferase (decarboxylating) (EC 2.3.1.0), encoded by 1256224_._3_._peg_._2814 and 1256224_._3_._peg_._2819.
- ATP + 1,2-Diacyl-sn-glycerol dihexadec-9-enoyl <-> ADP + 1,2-dihexadec-9-enoyl-sn-glycerol 3-phosphate in the cytosol. diacylglycerol kinase (n-C16:1) (EC 2.7.1.107), encoded by 1256224_._3_._peg_._1777.
- CTP + 1,2-dihexadec-9-enoyl-sn-glycerol 3-phosphate <-> PPi + H+ + CDP-1,2-dihexadec-9-enoylglycerol in the cytosol. CDP-diacylglycerol synthetase (n-C16:1) (EC 2.7.7.41), encoded by 1256224_._3_._peg_._1832.
- O2 + 2-Octaprenyl-6-methoxyphenol -> H2O + 2-Octaprenyl-6-methoxy-1,4-benzoquinone in the cytosol. 2-octaprenyl-6-methoxyphenol hydroxylase, no gene assigned.
- UDP-glucose + 1,2-Diacyl-sn-glycerol dioctadecanoyl -> UDP + Monoglucosyl-1,2 distearoylglycerol in the cytosol. stearoyl-UDP-glucosyltransferase (monoglucosyl), no gene assigned.
- UDP-glucose + Monoglucosyl-1,2 distearoylglycerol -> UDP + Diglucosyl-1,2 distearoylglycerol in the cytosol. stearoyl-UDP-glucosyltransferase (diglucosyl), no gene assigned.
- 24 CDPglycerol + Diglucosyl-1,2 distearoylglycerol -> 24 CMP + 24 H+ + Stearoyllipoteichoic acid (n=24), linked, unsubstituted in the cytosol. stearoyl-lipoteichoic acid synthesis (n=24), linked, unsubstituted (EC 2.7.8.12), no gene assigned.
- 24 UDP-glucose + Stearoyllipoteichoic acid (n=24), linked, unsubstituted <-> 24 UDP + Stearoyllipoteichoic acid (n=24), linked, glucose substituted in the cytosol. stearoyl-lipoteichoic acid synthesis (n=24), linked, glucose substituted (EC 2.4.1.52), encoded by 1256224_._3_._peg_._2264 or 1256224_._3_._peg_._2265.
- 24 ATP + 24 D-Alanine + Stearoyllipoteichoic acid (n=24), linked, unsubstituted -> 24 PPi + 24 AMP + 48 H+ + Stearoyllipoteichoic acid (n=24), linked, D-alanine substituted in the cytosol. stearoyl-lipoteichoic acid synthesis (n=24), unlinked, D-alanine substituted, encoded by 1256224_._3_._peg_._229.
- 24 UDP-N-acetylglucosamine + Stearoyllipoteichoic acid (n=24), linked, unsubstituted -> 24 UDP + Stearoyllipoteichoic acid (n=24), linked, N-acetyl-D-glucosamine in the cytosol. stearoyl-lipoteichoic acid synthesis (n=24), linked, N-acetylglucosamine substituted (EC 2.7.8.-), no gene assigned.
- O2 + 2 2-Octaprenylphenol -> 2 2-Octaprenyl-6-hydroxyphenol in the cytosol. 2-octaprenylphenol hydroxylase, no gene assigned.
- H+ + ocdca + Glycerophosphoglycerol -> H2O + 1-Acyl-sn-glycero-3-phosphoglycerol octadecanoyl in the cytosol. Lysophospholipase L1 (2-acylglycerophosphoglycerol, n-C18:0) (periplasm) (EC 3.1.1.5), no gene assigned.
- H+ + ocdca + 1-Acyl-sn-glycero-3-phosphoglycerol octadecanoyl -> H2O + Phosphatidylglycerol dioctadecanoyl in the cytosol. Phospholipase A2 (phosphatidylglycerol, n-C18:0) (periplasm) (EC 3.1.1.4), no gene assigned.
- 2 Phosphatidylglycerol dioctadecanoyl -> Glycerol + Stearoylcardiolipin (B. subtilis) in the cytosol. stearoyl-cardiolipin synthase, no gene assigned.
- H2O + 30 UDP-glucose + 30 UDP-N-acetyl-D-galactosamine -> 30 UDP + 30 H+ + 30 UMP + tcam in the cytosol. TECA4S, no gene assigned.
- H2O + Adenosine 3-5-bisphosphate -> Phosphate + AMP in the cytosol. Adenosine 3',5'-bisphosphate 3'-phosphohydrolase (EC 3.1.3.7), no gene assigned.
- 45 CDPglycerol + N-Acetyl-beta-D-mannosaminyl-1,4-N-acetyl-D- glucosaminyldiphosphoundecaprenol -> 45 CMP + 45 H+ + Prenol-45n teichoic acid in the cytosol. CDP-glycerol:poly(glycerophosphate) glycerophosphotransferase (EC 2.7.8.12), no gene assigned.
- 45 UDP-glucose + Prenol-45n teichoic acid <-> 45 UDP + Prenol-45n teichoic acid-glucose substituted in the cytosol. Poly(glycerol-phosphate) alpha-glucosyltransferase (EC 2.4.1.52), encoded by 1256224_._3_._peg_._2264 or 1256224_._3_._peg_._2265.
- 45 ATP + 45 D-Alanine + Prenol-45n teichoic acid -> 45 PPi + 45 AMP + 90 H+ + Prenol-45n teichoic acid-alanine substituted in the cytosol. D-alanine-poly(phosphoribitol) ligase (EC 6.1.1.13), encoded by 1256224_._3_._peg_._229 and 1256224_._3_._peg_._231 and 1256224_._3_._peg_._232.
- UDP-glucose + 1,2-Diisoheptadecanoyl-sn-glycerol -> UDP + Monoglucosyl-1,2 diisoheptadecanoylglycerol in the cytosol. isoheptadecanoyl-UDP-glucosyltransferase (monoglucosyl), no gene assigned.
- UDP-glucose + Monoglucosyl-1,2 diisoheptadecanoylglycerol -> UDP + Diglucosyl-1,2 diisoheptadecanoylglycerol in the cytosol. isoheptadecanoyl-UDP-glucosyltransferase (diglucosyl), no gene assigned.
- 24 CDPglycerol + Diglucosyl-1,2 diisoheptadecanoylglycerol -> 24 CMP + 24 H+ + Isoheptadecanoyllipoteichoic acid (n=24), linked, unsubstituted in the cytosol. isoheptadecanoyl-lipoteichoic acid synthesis (n=24), linked, unsubstituted (EC 2.7.8.12), no gene assigned.
- 24 UDP-glucose + Isoheptadecanoyllipoteichoic acid (n=24), linked, unsubstituted <-> 24 UDP + Isoheptadecanoyllipoteichoic acid (n=24), linked, glucose substituted in the cytosol. isoheptadecanoyl-lipoteichoic acid synthesis (n=24), linked, glucose substituted (EC 2.4.1.52), encoded by 1256224_._3_._peg_._2264 or 1256224_._3_._peg_._2265.
- 24 ATP + 24 D-Alanine + Isoheptadecanoyllipoteichoic acid (n=24), linked, unsubstituted -> 24 PPi + 24 AMP + 48 H+ + Isoheptadecanoyllipoteichoic acid (n=24), linked, D-alanine substituted in the cytosol. isoheptadecanoyl-lipoteichoic acid synthesis (n=24), unlinked, D-alanine substituted, encoded by 1256224_._3_._peg_._229.
- 24 UDP-N-acetylglucosamine + Isoheptadecanoyllipoteichoic acid (n=24), linked, unsubstituted -> 24 UDP + Isoheptadecanoyllipoteichoic acid (n=24), linked, N-acetyl-D-glucosamine in the cytosol. isoheptadecanoyl-lipoteichoic acid synthesis (n=24), linked, N-acetylglucosamine substituted (EC 2.7.8.-), no gene assigned.
- UDP-glucose + 1,2-Dianteisoheptadecanoyl-sn-glycerol -> UDP + Monoglucosyl-1,2 dianteisoheptadecanoylglycerol in the cytosol. anteisoheptadecanoyl-UDP-glucosyltransferase (monoglucosyl), no gene assigned.
- UDP-glucose + Monoglucosyl-1,2 dianteisoheptadecanoylglycerol -> UDP + Diglucosyl-1,2 dianteisoheptadecanoylglycerol in the cytosol. anteisoheptadecanoyl-UDP-glucosyltransferase (diglucosyl), no gene assigned.
- 24 CDPglycerol + Diglucosyl-1,2 dianteisoheptadecanoylglycerol -> 24 CMP + 24 H+ + Anteisoheptadecanoyllipoteichoic acid (n=24), linked, unsubstituted in the cytosol. anteisoheptadecanoyl-lipoteichoic acid synthesis (n=24), linked, unsubstituted (EC 2.7.8.12), no gene assigned.
- 24 UDP-glucose + Anteisoheptadecanoyllipoteichoic acid (n=24), linked, unsubstituted <-> 24 UDP + Anteisoheptadecanoyllipoteichoic acid (n=24), linked, glucose substituted in the cytosol. anteisoheptadecanoyl-lipoteichoic acid synthesis (n=24), linked, glucose substituted (EC 2.4.1.52), encoded by 1256224_._3_._peg_._2264 or 1256224_._3_._peg_._2265.
- 24 ATP + 24 D-Alanine + Anteisoheptadecanoyllipoteichoic acid (n=24), linked, unsubstituted -> 24 PPi + 24 AMP + 48 H+ + Anteisoheptadecanoyllipoteichoic acid (n=24), linked, D-alanine substituted in the cytosol. anteisoheptadecanoyl-lipoteichoic acid synthesis (n=24), unlinked, D-alanine substituted, encoded by 1256224_._3_._peg_._229.
- 24 UDP-N-acetylglucosamine + Anteisoheptadecanoyllipoteichoic acid (n=24), linked, unsubstituted -> 24 UDP + Anteisoheptadecanoyllipoteichoic acid (n=24), linked, N-acetyl-D-glucosamine in the cytosol. anteisoheptadecanoyl-lipoteichoic acid synthesis (n=24), linked, N-acetylglucosamine substituted (EC 2.7.8.-), no gene assigned.
- H+ + Glycerophosphoethanolamine + ocdca -> H2O + 2-Acyl-sn-glycero-3-phosphoethanolamine (n-C18:0) in the cytosol. Lysophospholipase L2 (2-acylglycerophosphoethanolamine, n-C18:0) (EC 3.1.1.5), no gene assigned.
- H+ + ocdca + 2-Acyl-sn-glycero-3-phosphoethanolamine (n-C18:0) -> H2O + phosphatidylethanolamine dioctadecanoyl in the cytosol. Phospholipase A1 (phosphatidylethanolamine, n-C18:0) (periplasm) (EC 3.1.1.32), no gene assigned.
- L-Serine + Homocysteine <-> H2O + Cystathionine in the cytosol. L-Serine hydro-lyase (adding homocysteine) (EC 4.2.1.22), encoded by 1256224_._3_._peg_._74 or 1256224_._3_._peg_._74.
- H2O + Cystathionine -> NH3 + Pyruvate + Homocysteine in the cytosol. Cystathionine L-homocysteine-lyase (deaminating) (EC 4.4.1.8), encoded by 1256224_._3_._peg_._2.
- S-Adenosyl-L-methionine + Tetrahydropteroyltri-L-glutamate -> S-Adenosyl-homocysteine + H+ + 5-Methyltetrahydropteroyltri-L-glutamate in the cytosol. Methyltransferase (EC 2.1.1.-), encoded by 1256224_._3_._peg_._3006.
- S-Adenosyl-homocysteine + H+ + Menaquinone 7 -> S-Adenosyl-L-methionine + 2dmmq7 in the cytosol. S-adenosylmethione:2-demthylmenaquinone methyltransferase (menaquinone 7), no gene assigned.
- NADH + CO2 + PPi + H+ + 2dmmq7 -> NAD + 1-4-Dihydroxy-2-naphthoate + all-trans-Heptaprenyl diphosphate in the cytosol. 1,4-dihydroxy-2-naphthoate octaprenyltransferase, no gene assigned.
- ATP + H2CO3 + Holo-[carboxylase] <-> ADP + Phosphate + H+ + Carboxybiotin-carboxyl-carrier protein in the cytosol. biotin-carboxyl-carrier-protein:carbon-dioxide ligase (ADP-forming) (EC 6.3.4.14), encoded by 1256224_._3_._peg_._2820 and 1256224_._3_._peg_._2822.
- Acetyl-CoA + Carboxybiotin-carboxyl-carrier protein -> Malonyl-CoA + Holo-[carboxylase] in the cytosol. Acetyl-CoA:carbon-dioxide ligase (ADP-forming) (EC 6.4.1.2), encoded by 1256224_._3_._peg_._2823 and 1256224_._3_._peg_._2824.
- ADPglucose + glycogen(n-1) <-> ADP + Glycogen in the cytosol. glycogen synthase (ADPGlc) (EC 2.4.1.21), encoded by 1256224_._3_._peg_._2575.
- Phosphate + Glycogen <-> Glucose-1-phosphate + glycogen(n-1) in the cytosol. 1,4-alpha-glucan-branching enzyme, encoded by 1256224_._3_._peg_._2574.